Bifidobacterium_adolescentis_ATCC_15703_BiGG (Anna-cell/mimeco): Nucleotide Salvage Pathway
Organism: Bifidobacterium adolescentis ATCC 15703
58 reactions and 29 genes.
The model file names no subsystems; reactions are grouped by the subsystem or pathway that their identifiers have in BiGG, VMH, KEGG or MetaCyc, so a group may be only a fragment of its pathway.

1. Adenylate kinase (ADK1), EC 2.7.4.3
   AMP + ATP <-> 2 ADP  (cytosol)
   Genes: BAD_RS01820

2. Adentylate kinase (GTP) (ADK3), EC 2.7.4.4
   AMP + GTP <-> ADP + GDP  (cytosol)
   Genes: BAD_RS01820

3. Adenylate cyclase (ADNCYC), EC 4.6.1.1
   ATP -> CAMP + Diphosphate  (cytosol)
   Genes: BAD_RS04385

4. 3',5'-cyclic-nucleotide phosphodiesterase (PDE1), EC 3.1.4.53
   CAMP + H2O -> AMP + H+  (cytosol)
   Genes: WP_041777415.1

5. Adenosine kinase (ADNK1), EC 2.7.1.74
   Adenosine + ATP -> ADP + AMP + H+  (cytosol)
   Genes: BAD_RS01820

6. Adenine phosphoribosyltransferase (ADPT), EC 2.4.2.8
   Adenine + 5-Phospho-alpha-D-ribose 1-diphosphate -> AMP + Diphosphate  (cytosol)
   Genes: BAD_RS04295

7. Ap4A synthetase (AP4AS), EC 2.7.7
   2 ATP + H+ -> P1,P4-Bis(5'-adenosyl) tetraphosphate + Diphosphate  (cytosol)
   Genes: lysS

8. Ap4A hydrolase (AP4AH), EC 3.6.1.41
   P1,P4-Bis(5'-adenosyl) tetraphosphate + H2O -> 2 ADP + 2 H+  (cytosol)

9. ATP amine hydrolysis (spontaneous) (ATPHs), EC 3.5.4.18
   ATP + H+ + H2O -> ITP + Ammonium  (cytosol)
   Genes: none (spontaneous)

10. Adentylate kinase (ITP) (ADK4)
   AMP + ITP <-> ADP + IDP  (cytosol)
   Genes: BAD_RS01820

11. Nucleoside-triphosphatase (ITP) (NTP10), EC 3.6.1.5
   H2O + ITP -> H+ + IDP + Phosphate  (cytosol)

12. Nucleoside triphosphate pyrophosphorylase (itp) (NTPP9), EC 3.6.1.8
   H2O + ITP -> H+ + IMP + Diphosphate  (cytosol)
   Genes: BAD_RS01210

13. CMP nucleosidase (CMPN), EC 3.2.2.10
   CMP + H2O -> Cytosine + Alpha-D-Ribose 5-phosphate  (cytosol)

14. Cytosine deaminase (CSND), EC 3.5.4.1
   Cytosine + H+ + H2O -> Ammonium + Uracil  (cytosol)
   Genes: BAD_RS08300

15. Deoxyuridine phosphorylase (DURIPP), EC 2.4.2.4
   Deoxyuridine + Phosphate <-> 2-Deoxy-D-ribose 1-phosphate + Uracil  (cytosol)

16. Purine-nucleoside phosphorylase (Deoxyguanosine) (PUNP4), EC 2.4.2.4
   Deoxyguanosine + Phosphate <-> 2-Deoxy-D-ribose 1-phosphate + Guanine  (cytosol)

17. Thymidine phosphorylase (TMDPP), EC 2.4.2.4
   Phosphate + Thymidine <-> 2-Deoxy-D-ribose 1-phosphate + Thymine  (cytosol)

18. Guanine phosphoribosyltransferase (GUAPRT), EC 2.4.2.8
   Guanine + 5-Phospho-alpha-D-ribose 1-diphosphate -> GMP + Diphosphate  (cytosol)
   Genes: WP_003808264.1 or BAD_RS04295

19. Guanylate kinase (GMP:ATP) (GK1), EC 2.7.4.8
   ATP + GMP <-> ADP + GDP  (cytosol)
   Genes: gmk

20. Purine-nucleoside phosphorylase (Guanosine) (PUNP3), EC 2.4.2.15
   Guanosine + Phosphate <-> Guanine + Alpha-D-Ribose 1-phosphate  (cytosol)

21. Uracil phosphoribosyltransferase (UPPRT), EC 2.4.2.9
   5-Phospho-alpha-D-ribose 1-diphosphate + Uracil -> Diphosphate + UMP  (cytosol)
   Genes: upp

22. 5'-nucleotidase (UMP) (NTD2), EC 3.1.3.5
   H2O + UMP -> Phosphate + Uridine  (cytosol)
   Genes: BAD_RS02895

23. UMP kinase (UMPK), EC 2.7.4.4
   ATP + UMP <-> ADP + UDP  (cytosol)
   Genes: pyrH or der

24. Cytidylate kinase (CMP) (CYTK1), EC 2.7.4.25
   ATP + CMP <-> ADP + CDP  (cytosol)
   Genes: der

25. Deoxyguanylate kinase (dGMP:ATP) (DGK1), EC 2.7.4.8
   ATP + DGMP <-> ADP + DGDP  (cytosol)
   Genes: gmk

26. Nucleoside-diphosphate kinase (ATP:dGDP) (NDPK5), EC 2.7.4.6
   ATP + DGDP <-> ADP + DGTP  (cytosol)

27. Nucleoside triphosphate tripolyhydrolase (NTPTP1), EC 3.1.5.1
   DGTP + H2O -> Deoxyguanosine + Inorganic triphosphate  (cytosol)
   Genes: BAD_RS02635

28. Diguanylate cyclase (DGUNC)
   2 GTP -> 2 Diphosphate + Cyclic diguanosine monophosphate  (cytosol)
   Genes: BAD_RS01145 or BAD_RS02025 or BAD_RS03545 or BAD_RS02145 or WP_041777415.1

29. GTP diphosphohydrolase (GTPH1), EC 3.6.1.5
   GTP + 2 H2O -> GMP + 2 H+ + 2 Phosphate  (cytosol)
   Genes: BAD_RS05350

30. GTP amine hydrolysis (spontaneous) (GTPHs)
   GTP + H+ + H2O -> Ammonium + XTP  (cytosol)
   Genes: none (spontaneous)

31. Nucleoside triphosphate pyrophosphorylase (xtp) (NTPP11), EC 3.6.1.66
   H2O + XTP -> H+ + Diphosphate + Xanthosine 5'-phosphate  (cytosol)
   Genes: BAD_RS01210

32. Hypoxanthine phosphoribosyltransferase (Hypoxanthine) (HXPRT), EC 2.4.2.8
   Hypoxanthine + 5-Phospho-alpha-D-ribose 1-diphosphate -> IMP + Diphosphate  (cytosol)
   Genes: WP_003808264.1

33. Linear diguanylate phosphodiesterase (LDGUNPD)
   H2O + 5-Phosphoguanylyl(3->5)guanosine -> 2 GMP + H+  (cytosol)

34. Nicotinate-nucleotide adenylyltransferase (NNATr), EC 2.7.7.18
   ATP + H+ + Nicotinate D-ribonucleotide <-> Deamino-NAD+ + Diphosphate  (cytosol)
   Genes: WP_021899017.1

35. 5'-nucleotidase (dGMP) (NTD8), EC 3.1.3.89
   DGMP + H2O -> Deoxyguanosine + Phosphate  (cytosol)

36. Nucleoside triphosphate pyrophosphorylase (ctp) (NTPP4), EC 3.6.1.8
   CTP + H2O -> CMP + H+ + Diphosphate  (cytosol)
   Genes: WP_003807139.1

37. Nucleoside triphosphate tripolyhydrolase (NTPTP2)
   GTP + H2O -> Guanosine + Inorganic triphosphate  (cytosol)
   Genes: BAD_RS02635

38. Pyruvate kinase(2) (PYK2), EC 2.7.1.40
   H+ + Phosphoenolpyruvate + UDP -> Pyruvate + UTP  (cytosol)

39. Ribonucleoside triphosphate reductase  UTP (RNTR4), EC 1.17.4.2
   Reduced thioredoxin + UTP -> DUTP + H2O + Oxidized thioredoxin  (cytosol)
   Genes: trxA or nrdD

40. DUTP diphosphatase (DUTPDP), EC 3.6.1.23
   DUTP + H2O -> DUMP + H+ + Diphosphate  (cytosol)
   Genes: dut

41. 5'-nucleotidase (dUMP) (NTD1), EC 3.1.3.89
   DUMP + H2O -> Deoxyuridine + Phosphate  (cytosol)
   Genes: BAD_RS02895

42. Deoxyuridine kinase (ATP:Deoxyuridine) (DURIK1), EC 2.7.1.21
   ATP + Deoxyuridine -> ADP + DUMP + H+  (cytosol)

43. Thymidylate synthase (TMDS), EC 2.1.1.45
   DUMP + 5,10-Methylenetetrahydrofolate -> 7,8-Dihydrofolate + DTMP  (cytosol)
   Genes: BAD_RS02060

44. DTMP kinase (DTMPK), EC 2.7.4.9
   ATP + DTMP <-> ADP + DTDP  (cytosol)
   Genes: tmk

45. Nucleoside-diphosphate kinase (ATP:dTDP) (NDPK4), EC 2.7.4.6
   ATP + DTDP <-> ADP + DTTP  (cytosol)

46. 5'-nucleotidase (dTMP) (NTD5), EC 3.1.3.89
   DTMP + H2O -> Phosphate + Thymidine  (cytosol)
   Genes: BAD_RS02895

47. Thymidine kinase (ATP:thymidine) (TMDK1), EC 2.7.1.21
   ATP + Thymidine -> ADP + DTMP + H+  (cytosol)

48. Uridylate kinase (dUMP) (URIDK2r), EC 2.7.4.9
   ATP + DUMP <-> ADP + DUDP  (cytosol)
   Genes: tmk or der

49. Nucleoside-diphosphate kinase (ATP:dUDP) (NDPK6), EC 2.7.4.6
   ATP + DUDP <-> ADP + DUTP  (cytosol)

50. Ribonucleoside triphosphate reductase  ATP (RNTR1), EC 1.17.4.2
   ATP + Reduced thioredoxin -> DATP + H2O + Oxidized thioredoxin  (cytosol)
   Genes: trxA or nrdD

51. Nucleoside triphosphate pyrophosphorylase (datp) (NTPP5), EC 3.6.1.19
   DATP + H2O -> DAMP + H+ + Diphosphate  (cytosol)
   Genes: BAD_RS05790

52. Deoxyadenylate kinase (DADK), EC 2.7.4.3
   ATP + DAMP <-> ADP + DADP  (cytosol)
   Genes: BAD_RS01820

53. Ribonucleoside triphosphate reductase  GTP (RNTR2), EC 1.17.4.2
   GTP + Reduced thioredoxin -> DGTP + H2O + Oxidized thioredoxin  (cytosol)
   Genes: trxA or nrdD

54. Ribonucleoside triphosphate reductase  CTP (RNTR3), EC 1.17.4.2
   CTP + Reduced thioredoxin -> DCTP + H2O + Oxidized thioredoxin  (cytosol)
   Genes: trxA or nrdD

55. DCTP deaminase (DCTPD), EC 3.5.4.13
   DCTP + H+ + H2O -> DUTP + Ammonium  (cytosol)
   Genes: dcd

56. Nucleoside triphosphate pyrophosphorylase (dctp) (NTPP3), EC 3.6.1.65
   DCTP + H2O -> DCMP + H+ + Diphosphate  (cytosol)
   Genes: WP_003807139.1

57. Cytidylate kinase (dCMP) (CYTK2), EC 2.7.4.25
   ATP + DCMP <-> ADP + DCDP  (cytosol)
   Genes: der

58. Xanthine phosphoribosyltransferase (XPPT), EC 2.4.2.8
   5-Phospho-alpha-D-ribose 1-diphosphate + Xanthine -> Diphosphate + Xanthosine 5'-phosphate  (cytosol)
   Genes: BAD_RS03690